One subsystem of Marvinbryantia_formatexigens_I_52_DSM_14469 (TobyL98/RP2_gutFBA), a genome-scale metabolic model of Marvinbryantia formatexigens: 11 reactions and 11 genes.

reaction | equation | compartment | EC | gene rule | PMID
adenylsuccinate lyase | N6-(1,2-Dicarboxyethyl)-AMP <=> AMP + Fumarate | cytosol | 4.3.2.2 | 478749.5.peg.890 | -
adenylosuccinate lyase | (S)-2-[5-Amino-1-(5-phospho-D-ribosyl)imidazole-4-carboxamido]succinate <=> Fumarate + 5-Amino-1-(5-Phospho-D-ribosyl)imidazole-4-carboxamide | cytosol | 4.3.2.2 | 478749.5.peg.890 | -
phosphoribosylaminoimidazolecarboxamide formyltransferase | 5-Amino-1-(5-Phospho-D-ribosyl)imidazole-4-carboxamide + 10-Formyltetrahydrofolate <=> 5-Formamido-1-(5-phospho-D-ribosyl)imidazole-4-carboxamide + 5,6,7,8-Tetrahydrofolate | cytosol | 2.1.2.3 | 478749.5.peg.1078 | -
IMP cyclohydrolase | H2O + IMP <=> 5-Formamido-1-(5-phospho-D-ribosyl)imidazole-4-carboxamide | cytosol | 2.1.2.3, 3.5.4.10 | 478749.5.peg.1077 | -
glutamine phosphoribosyldiphosphate amidotransferase | H2O + L-glutamine + 5-Phospho-alpha-D-ribose 1-diphosphate => L-glutamate(1-) + Diphosphate + 5-Phospho-beta-D-ribosylamine | cytosol | 2.4.2.14 | 478749.5.peg.429 or 478749.5.peg.889 | -
phosphoribosylglycinamide synthetase | Glycine + ATP + 5-Phospho-beta-D-ribosylamine => H+ + phosphate + ADP + N1-(5-Phospho-D-ribosyl)glycinamide | cytosol | - | 478749.5.peg.2675 | -
phosphoribosylglycinamide formyltransferase, irreversible | 10-Formyltetrahydrofolate + N1-(5-Phospho-D-ribosyl)glycinamide => H+ + 5,6,7,8-Tetrahydrofolate + N2-Formyl-N1-(5-phospho-D-ribosyl)glycinamide | cytosol | - | 478749.5.peg.2674 | -
phosphoribosylformylglycinamidine synthase | H2O + ATP + L-glutamine + N2-Formyl-N1-(5-phospho-D-ribosyl)glycinamide => H+ + L-glutamate(1-) + phosphate + ADP + 2-(Formamido)-N1-(5-phospho-D-ribosyl)acetamidine | cytosol | 6.3.5.3 | 478749.5.peg.233 | -
phosphoribosylaminoimidazole synthase | ATP + 2-(Formamido)-N1-(5-phospho-D-ribosyl)acetamidine => 2 H+ + phosphate + 5-amino-1-(5-phospho-D-ribosyl)imidazole + ADP | cytosol | 6.3.3.1 | 478749.5.peg.2673 | -
Phosphoribosylaminoimidazole carboxylase | 5-amino-1-(5-phospho-D-ribosyl)imidazole + ATP + Bicarbonate => H+ + phosphate + 5-amino-1-(5-phospho-D-ribosyl)imidazole-4-carboxylate + ADP | cytosol | - | 478749.5.peg.2672 | -
phosphoribosylaminoimidazolesuccinocarboxamide synthase | 5-amino-1-(5-phospho-D-ribosyl)imidazole-4-carboxylate + ATP + L-aspartate(1-) => H+ + phosphate + ADP + (S)-2-[5-Amino-1-(5-phospho-D-ribosyl)imidazole-4-carboxamido]succinate | cytosol | 6.3.2.6 | 478749.5.peg.1631 | -

Genes: 478749.5.peg.890, 478749.5.peg.1078, 478749.5.peg.2672, 478749.5.peg.2674, 478749.5.peg.429, 478749.5.peg.889, 478749.5.peg.1077, 478749.5.peg.2675, 478749.5.peg.2673, 478749.5.peg.1631, 478749.5.peg.233

Subsystem: Purine synthesis